model_modified (SysBioChalmers/EnzymeConstrained_humanModels): N-glycan synthesis
Organism: Homo sapiens
38 reactions and 17 genes.

1. GDPmannose:Chitobiosyldiphosphodolichol Beta-D-Mannosyltransferase (Liver), EC 2.4.1.142
   GDP-mannose + 0.1 N,N-chitobiosyldiphosphodolichol → 0.1 beta-D-mannosyldiacetylchitobiosyldiphosphodolichol + GDP + H+  (cytosol)
   Genes: ALG1

2. Glycolipid 1, 3-Alpha-D-Mannosyltransferase (Liver), EC 2.4.1.132
   0.1 beta-D-mannosyldiacetylchitobiosyldiphosphodolichol + GDP-mannose → 0.1 alpha-D-mannosyl-beta-D-mannosyl-diacetylchitobiosyldiphosphodolichol + GDP + H+  (cytosol)
   Genes: ALG2

3. Dolichyl-Phosphate-Glucose-Glycolipid Alpha-Glucosyltransferase (Liver), EC 2.7.1.108
   0.1 dolichyl-D-glucosyl-phosphate + 0.1 G10598 → 0.1 dolichyl-phosphate + 0.1 G10599 + H+  (endoplasmic reticulum)
   Genes: ALG6

4. Dolichyl-Phosphate-Glucose-Glycolipid Alpha-Glucosyltransferase (Liver)
   0.1 dolichyl-phosphate + H2O → 0.1 dolichol + Pi  (endoplasmic reticulum)
   Genes: ALG10

5. Dolichol Diffusion, Human (Liver), EC 3.6.1.43
   0.1 dolichol [endoplasmic reticulum] ⇌ 0.1 dolichol [cytosol]

6. Dolichyl-Phosphate-Glucose-Glycolipid Alpha-Glucosyltransferase (Liver)
   0.1 dolichyl-D-glucosyl-phosphate + 0.1 G10599 → 0.1 (Glc)3 (GlcNAc)2 (Man)9 (PP-Dol)1 + 0.1 dolichyl-phosphate + H+  (endoplasmic reticulum)
   Genes: ALG8

7. Dolichyl-Diphosphooligosaccharide:Protein-L-Asparagine Oligopolysaccharidotransferase (Liver), EC 2.4.1.119
   0.1 (Glc)3 (GlcNAc)2 (Man)9 (PP-Dol)1 + L-asparagine → (alpha-D-Glucosyl)3-(alpha-D-mannosyl)8-beta-D-mannosyl-diacetylchitobiosyl-L-asparagine (protein) + 0.1 dolichyl-diphosphate + H+  (endoplasmic reticulum)
   Genes: RPN2 or DAD1 or RPN1 or DDOST

8. Dolichyl-Diphosphate Phosphohydrolase, Human (Liver), EC 3.6.1.43
   0.1 dolichyl-diphosphate + H2O → 0.1 dolichyl-phosphate + H+ + Pi  (endoplasmic reticulum)
   Genes: DOLPP1
   Evidence: PMID 12137737

9. Dolichol-Phosphate Phosphohydrolase, Human (Liver), EC 3.1.3.51
   0.1 dolichyl-phosphate-D-mannose + 0.1 G00006 → 0.1 dolichyl-phosphate + H+ + 0.1 (Alpha-D-Mannosyl)5-Beta-D-Mannosyl-Diacetylchitobiosyldiphosphodolichol, Human Liver Homolog  (endoplasmic reticulum)
   Evidence: PMID 11425794

10. Dolichyl-Phosphate D-Mannosyltransferase (Liver), EC 2.4.1.83
   0.1 dolichyl-phosphate-D-mannose + 0.1 (Alpha-D-Mannosyl)5-Beta-D-Mannosyl-Diacetylchitobiosyldiphosphodolichol, Human Liver Homolog → 0.1 dolichyl-phosphate + H+ + 0.1 (Alpha-D-Mannosyl)6-Beta-D-Mannosyl-Diacetylchitobiosyldiphosphodolichol, Human Liver Homolog  (endoplasmic reticulum)
   Genes: DPM1 or DPM2 or DPM3
   Evidence: PMID 11420690

11. Dolichyl-Phosphate-Mannose-Glycolipid Alpha-Mannosyltransferase (Liver), EC 2.4.1.130
   0.1 dolichyl-phosphate-D-mannose + 0.1 (Alpha-D-Mannosyl)6-Beta-D-Mannosyl-Diacetylchitobiosyldiphosphodolichol, Human Liver Homolog → 0.1 dolichyl-phosphate + H+ + 0.1 (Alpha-D-Mannosyl)7-Beta-D-Mannosyl-Diacetylchitobiosyldiphosphodolichol, Human Liver Homolog  (endoplasmic reticulum)
   Genes: ALG3

12. Dolichyl-Phosphate-Mannose-Glycolipid Alpha-Mannosyltransferase (Liver), EC 2.4.1.130
   0.1 dolichyl-phosphate + GDP-mannose → 0.1 dolichyl-phosphate-D-mannose + GDP  (cytosol)
   Genes: ALG12

13. UDP-GlcNac:Dolichol-Phosphate GlcNac Phosphotransferase (Liver), EC 2.7.8.15
   0.1 dolichyl-phosphate + UDP-N-acetylglucosamine → 0.1 N-acetyl-D-glucosaminyldiphosphodolichol + UMP  (cytosol)
   Genes: DPAGT1

14. UDPglucose:Dolichyl-Phosphate Beta-D-Glucosyltransferase (Liver), EC 2.4.1.117
   0.1 dolichyl-phosphate + UDP-glucose → UDP + 0.1 dolichyl-D-glucosyl-phosphate  (cytosol)
   Genes: ALG5
   Evidence: PMID 8280060

15. GDPmannose:Chitobiosyldiphosphodolichol Beta-D-Mannosyltransferase (Uterus), EC 2.4.1.142
   GDP-mannose + 0.1 N,N-Diacetylchitobiosyldiphosphodolichol, Human Uterine Homolog → GDP + H+ + 0.1 Beta-D-Mannosyldiacetylchitobiosyldiphosphodolichol, Human Uterine Homolog  (cytosol)
   Genes: ALG1

16. Glycolipid 1, 3-Alpha-D-Mannosyltransferase (Uterus), EC 2.4.1.132
   GDP-mannose + 0.1 Beta-D-Mannosyldiacetylchitobiosyldiphosphodolichol, Human Uterine Homolog → GDP + H+ + 0.1 Alpha-D-Mannosyl-Beta-D-Mannosyl-Diacylchitobiosyldiphosphodolichol, Human Uterine Homolog  (cytosol)
   Genes: ALG2

17. Glycolipid 1, 6-Alpha-D-Mannosyltransferase (Uterus), EC 2.4.1.38
   GDP-mannose + 0.1 Alpha-D-Mannosyl-Beta-D-Mannosyl-Diacylchitobiosyldiphosphodolichol, Human Uterine Homolog → GDP + H+ + 0.1 (Alpha-D-Mannosyl)2-Beta-D-Mannosyl-Diacetylchitobiosyldiphosphodolichol, Human Uterine Homolog  (cytosol)

18. Glycolipid 1, 2-Alpha-D-Mannosyltransferase (Uterus), EC 2.4.1.131
   GDP-mannose + 0.1 (Alpha-D-Mannosyl)2-Beta-D-Mannosyl-Diacetylchitobiosyldiphosphodolichol, Human Uterine Homolog → GDP + H+ + 0.1 (Alpha-D-Mannosyl)3-Beta-D-Mannosyl-Diacetylchitodiphosphodolichol, Human Uterine Homolog  (cytosol)

19. Glycolipid 1, 2-Alpha-D-Mannosyltransferase (Uterus), EC 2.4.1.131
   GDP-mannose + 0.1 (Alpha-D-Mannosyl)3-Beta-D-Mannosyl-Diacetylchitodiphosphodolichol, Human Uterine Homolog → GDP + H+ + 0.1 (Alpha-D-Mannosyl)4-Beta-D-Mannosyl-Diacetylchitobiosyldiphosphodolichol, Human Uterine Homolog  (cytosol)

20. Transport of (Alpha-D-Mannosyl)4-Beta-D-Mannosyl-Diacetylchitobiosyldiphosphodolichol Flippase
   (Alpha-D-Mannosyl)4-Beta-D-Mannosyl-Diacetylchitobiosyldiphosphodolichol, Human Uterine Homolog [cytosol] → (Alpha-D-Mannosyl)4-Beta-D-Mannosyl-Diacetylchitobiosyldiphosphodolichol, Human Uterine Homolog [endoplasmic reticulum]

21. Dolichol-Phosphate Phosphohydrolase, Human (Uterus), EC 3.1.3.51
   0.1 Dolichyl Phosphate D-Mannose, Human Uterine Homolog + 0.1 (Alpha-D-Mannosyl)4-Beta-D-Mannosyl-Diacetylchitobiosyldiphosphodolichol, Human Uterine Homolog → H+ + 0.1 Dolichyl Phosphate + 0.1 (Alpha-D-Mannosyl)5-Beta-D-Mannosyl-Diacetylchitobiosyldiphosphodolichol, Human Uterine Homolog  (endoplasmic reticulum)
   Evidence: PMID 11425794

22. Dolichyl-Phosphate-Glucose-Glycolipid Alpha-Glucosyltransferase (Uterus)
   H2O + 0.1 Dolichyl Phosphate → Pi + 0.1 Dolichol, Human Uterine Homolog  (endoplasmic reticulum)
   Genes: ALG10

23. Dolichol Diffusion, Human (Uterus), EC 3.6.1.43
   0.1 Dolichol, Human Uterine Homolog [endoplasmic reticulum] ⇌ 0.1 Dolichol, Human Uterine Homolog [cytosol]

24. Dolichol Kinase, Human (Uterus), EC 2.7.1.108
   CTP + 0.1 Dolichol, Human Uterine Homolog → CDP + H+ + 0.1 Dolichyl Phosphate  (cytosol)

25. Dolichyl-Phosphate-Mannose-Glycolipid Alpha-Mannosyltransferase (Uterus), EC 2.4.1.130
   GDP-mannose + 0.1 Dolichyl Phosphate → GDP + 0.1 Dolichyl Phosphate D-Mannose, Human Uterine Homolog  (cytosol)
   Genes: ALG12

26. Dolichol-Phosphate Mannose Flippase (Uterus), EC 3.1.4.48
   0.1 Dolichyl Phosphate D-Mannose, Human Uterine Homolog [cytosol] → 0.1 Dolichyl Phosphate D-Mannose, Human Uterine Homolog [endoplasmic reticulum]
   Evidence: PMID 12137737

27. Dolichyl-Phosphate D-Mannosyltransferase (Uterus), EC 2.4.1.83
   0.1 Dolichyl Phosphate D-Mannose, Human Uterine Homolog + 0.1 (Alpha-D-Mannosyl)5-Beta-D-Mannosyl-Diacetylchitobiosyldiphosphodolichol, Human Uterine Homolog → H+ + 0.1 Dolichyl Phosphate + 0.1 (Alpha-D-Mannosyl)6-Beta-D-Mannosyl-Diacetylchitobiosyldiphosphodolichol, Human Uterine Homolog  (endoplasmic reticulum)
   Genes: DPM1 or DPM2 or DPM3
   Evidence: PMID 11420690

28. Dolichyl-Phosphate-Mannose-Glycolipid Alpha-Mannosyltransferase (Uterus), EC 2.4.1.130
   0.1 Dolichyl Phosphate D-Mannose, Human Uterine Homolog + 0.1 (Alpha-D-Mannosyl)6-Beta-D-Mannosyl-Diacetylchitobiosyldiphosphodolichol, Human Uterine Homolog → H+ + 0.1 Dolichyl Phosphate + 0.1 (Alpha-D-Mannosyl)7-Beta-D-Mannosyl-Diacetylchitobiosyldiphosphodolichol, Human Uterine Homolog  (endoplasmic reticulum)
   Genes: ALG3

29. Dolichyl-Phosphate-Mannose-Glycolipid Alpha-Mannosyltransferase (Uterus), EC 2.4.1.130
   0.1 Dolichyl Phosphate D-Mannose, Human Uterine Homolog + 0.1 (Alpha-D-Mannosyl)7-Beta-D-Mannosyl-Diacetylchitobiosyldiphosphodolichol, Human Uterine Homolog → H+ + 0.1 Dolichyl Phosphate + 0.1 (Alpha-D-Mannosyl)8-Beta-D-Mannosyl-Diacetylchitobiosyldiphosphodolichol, Human Uterine Homolog  (endoplasmic reticulum)

30. Dolichol Phosphate Flippase (Uterus)
   0.1 Dolichyl Beta-D-Glucosyl Phosphate, Human Uterine Homolog + 0.1 (Alpha-D-Mannosyl)8-Beta-D-Mannosyl-Diacetylchitobiosyldiphosphodolichol, Human Uterine Homolog → H+ + 0.1 Dolichyl Phosphate + 0.1 Alpha-D-Glucosyl-(Alpha-D-Mannosyl)8-Beta-D-Mannosyl-Diacetylchitobiosyldiphosphodolichol, Human Uterine Homolog  (endoplasmic reticulum)
   Evidence: PMID 12137737

31. Dolichyl-Phosphate-Glucose-Glycolipid Alpha-Glucosyltransferase (Uterus), EC 2.7.1.108
   0.1 Dolichyl Beta-D-Glucosyl Phosphate, Human Uterine Homolog + 0.1 Alpha-D-Glucosyl-(Alpha-D-Mannosyl)8-Beta-D-Mannosyl-Diacetylchitobiosyldiphosphodolichol, Human Uterine Homolog → H+ + 0.1 Dolichyl Phosphate + 0.1 (Alpha-D-Glucosyl)2-(Alpha-D-Mannosyl)8-Beta-D-Mannosyl-Diacetylchitobiosyldiphosphodolichol, Human Uterine Homolog  (endoplasmic reticulum)
   Genes: ALG6
   Evidence: PMID 10359825

32. Dolichyl-Phosphate-Glucose-Glycolipid Alpha-Glucosyltransferase (Uterus)
   0.1 Dolichyl Beta-D-Glucosyl Phosphate, Human Uterine Homolog + 0.1 (Alpha-D-Glucosyl)2-(Alpha-D-Mannosyl)8-Beta-D-Mannosyl-Diacetylchitobiosyldiphosphodolichol, Human Uterine Homolog → H+ + 0.1 Dolichyl Phosphate + 0.1 (Alpha-D-Glucosyl)3-(Alpha-D-Mannosyl)8-Beta-D-Mannosyl-Diacetylchitobiosyldiphosphodolichol, Human Uterine Homolog  (endoplasmic reticulum)
   Genes: ALG8

33. Dolichyl-Diphosphooligosaccharide:Protein-L-Asparagine Oligopolysaccharidotransferase (Uterus), EC 2.4.1.119
   L-asparagine + 0.1 (Alpha-D-Glucosyl)3-(Alpha-D-Mannosyl)8-Beta-D-Mannosyl-Diacetylchitobiosyldiphosphodolichol, Human Uterine Homolog → (alpha-D-Glucosyl)3-(alpha-D-mannosyl)8-beta-D-mannosyl-diacetylchitobiosyl-L-asparagine (protein) + H+ + 0.1 Dolichol Diphosphate, Human Uterine Homolog  (endoplasmic reticulum)
   Genes: RPN2 or DAD1 or RPN1 or DDOST
   Evidence: PMID 8413235, 9367678

34. Dolichyl-Diphosphate Phosphohydrolase, Human (Uterus), EC 3.6.1.43
   H2O + 0.1 Dolichol Diphosphate, Human Uterine Homolog → H+ + Pi + 0.1 Dolichyl Phosphate  (endoplasmic reticulum)
   Genes: DOLPP1
   Evidence: PMID 12137737

35. UDP-GlcNac:Dolichol-Phosphate GlcNac Phosphotransferase (Uterus), EC 2.7.8.15
   UDP-N-acetylglucosamine + 0.1 Dolichyl Phosphate → UMP + 0.1 N-Acetyl-D-Glucosaminyldiphosphodolichol, Human Uterine Homolog  (cytosol)
   Genes: DPAGT1

36. UDP-GlcNac:N-Acetyl-D-Glucosaminyl Diphosphodolichol N-Acetyl-D-Glucosaminyltransferase (Uterus), EC 2.4.1.141
   UDP-N-acetylglucosamine + 0.1 N-Acetyl-D-Glucosaminyldiphosphodolichol, Human Uterine Homolog → H+ + UDP + 0.1 N,N-Diacetylchitobiosyldiphosphodolichol, Human Uterine Homolog  (cytosol)

37. UDPglucose:Dolichyl-Phosphate Beta-D-Glucosyltransferase (Uterus), EC 2.4.1.117
   UDP-glucose + 0.1 Dolichyl Phosphate → UDP + 0.1 Dolichyl Beta-D-Glucosyl Phosphate, Human Uterine Homolog  (cytosol)
   Genes: ALG5
   Evidence: PMID 10359825, 8280060

38. Dolichyl Beta-D-Glucosyl Phosphate Flippase (Uterus)
   0.1 Dolichyl Beta-D-Glucosyl Phosphate, Human Uterine Homolog [cytosol] → 0.1 Dolichyl Beta-D-Glucosyl Phosphate, Human Uterine Homolog [endoplasmic reticulum]
   Evidence: PMID 12137737